Cardiolipin Biosynthesis CL(15:0/18:1(11Z)/15:0/18:1(9Z)) (PW011797)

Organism: Saccharomyces cerevisiae S288C
Source: YMDB

Proteins
Probable 1-acyl-sn-glycerol-3-phosphate acyltransferase (SLC1, YDL052C, P33333); Glycerol-3-phosphate O-acyltransferase 1 (GPT1, YBL011W, P32784); Glycerol-3-phosphate O-acyltransferase 2 (GPT2, YKR067W, P36148); Lysophospholipid acyltransferase (ALE1, YOR175C, Q08548); CDP-diacylglycerol--glycerol-3-phosphate 3-phosphatidyltransferase (PGS1, YCL004W, P25578); Phosphatidate cytidylyltransferase (CDS1, YBR029C, P38221); Cardiolipin synthase (CRD1, YDL142C, Q07560); Lipase 5 (TGL5, YOR081C, Q12043); Lipase 4 (TGL4, YKR089C, P36165); Phosphatidylglycerophosphatase GEP4, mitochondrial (GEP4, YHR100C, P38812); Taz1p (N1NWI7); Cld1p (N1P9W4); Mitochondrial distribution and morphology protein 35 (MDM35, YKL053C-A, O60200); Mitochondrial distribution and morphology protein 10 (MDM10, YAL010C, P18409); Maintenance of mitochondrial morphology protein 1 (MMM1, YLL006W, P41800); Mitochondrial distribution and morphology protein 34 (MDM34, YGL219C, P53083); Phosphatidate cytidylyltransferase, mitochondrial (TAM41, YGR046W, P53230); Protein UPS1, mitochondrial (UPS1, YLR193C, Q05776); Lysophosphatidic acid:oleoyl-CoA acyltransferase 1 (LOA1, YPR139C, Q06508); Mitochondrial distribution and morphology protein 12 (MDM12, YOL009C, Q92328)

Metabolites
Coenzyme A; Glycerol 3-phosphate; Pyrophosphate; LPA(16:0/0:0); Cytidine triphosphate; Palmityl-CoA; Dihydroxyacetone phosphate; Cytidine monophosphate; NADPH; NADP; hexadec-2-enoyl-CoA; palmitoyl-CoA; hydron; water; phosphate; PA(16:0/16:1(9Z)); CL(15:0/18:1(11Z)/15:0/18:1(9Z)); 1-MLCL(0:0/16:0/16:0/16:0); 2-MLCL(16:0/16:0/16:0/0:0); CDP-DG(15:0/18:1(11Z)); CDP-DG(15:0/18:1(9Z)); PA(15:0/18:1(11Z)); PGP(15:0/18:1(11Z)); PG(15:0/18:1(11Z)); Glycerone phosphate

Reactions of these enzymes among the pathway's metabolites
1. PA(15:0/18:1(11Z)) + Hydrogen Ion + Cytidine triphosphate => Pyrophosphate + CDP-DG(15:0/18:1(11Z)); enzyme: Phosphatidate cytidylyltransferase (CDS1), Phosphatidate cytidylyltransferase, mitochondrial (TAM41)
2. CDP-DG(15:0/18:1(11Z)) + Glycerol 3-phosphate => PGP(15:0/18:1(11Z)) + Hydrogen Ion + Cytidine monophosphate; enzyme: CDP-diacylglycerol--glycerol-3-phosphate 3-phosphatidyltransferase (PGS1)
3. PGP(15:0/18:1(11Z)) + Water => Phosphate + PG(15:0/18:1(11Z)); enzyme: Phosphatidylglycerophosphatase GEP4, mitochondrial (GEP4)
4. PG(15:0/18:1(11Z)) + CDP-DG(15:0/18:1(9Z)) => Cytidine monophosphate + Hydrogen Ion + CL(15:0/18:1(11Z)/15:0/18:1(9Z)); enzyme: Cardiolipin synthase (CRD1)
5. CL(15:0/18:1(11Z)/15:0/18:1(9Z)) => 1-MLCL(0:0/16:0/16:0/16:0); enzyme: Cld1p (N1P9W4)
6. 2-MLCL(16:0/16:0/16:0/0:0) => CL(15:0/18:1(11Z)/15:0/18:1(9Z)); enzyme: Taz1p (N1NWI7)